One subsystem of KBase model GCF_001021045.1, a genome-scale metabolic model of Corynebacterium testudinoris: 13 reactions and 8 genes.
The model file names no subsystems; reactions are grouped by the subsystem or pathway that their identifiers have in BiGG, VMH, KEGG or MetaCyc, so a group may be only a fragment of its pathway.

reaction | equation | compartment | EC | gene rule | PMID
dimethyallyl diphosphate:NADP+ oxidoreductase | NADPH + H+ + 1-Hydroxy-2-methyl-2-butenyl 4-diphosphate => H2O + NADP + DMAPP | cytosol | 1.17.1.2 | CTEST_RS04395 | -
Isopentenyl-diphosphate delta3-delta2-isomerase | Isopentenyldiphosphate <=> DMAPP | cytosol | 5.3.3.2 | CTEST_RS09525 | -
Dimethylallyl-diphosphate:isopentenyl-diphosphate | Isopentenyldiphosphate + DMAPP => PPi + H+ + Geranyldiphosphate | cytosol | 2.5.1.1 | CTEST_RS08910 | -
Geranyl-diphosphate:isopentenyl-diphosphate geranyltrans-transferase | Isopentenyldiphosphate + Geranyldiphosphate => PPi + H+ + Farnesyldiphosphate | cytosol | 2.5.1.10 | CTEST_RS01800 or CTEST_RS08910 | -
trans,trans-Farnesyl-diphosphate:isopentenyl-diphosphate farnesyltranstransferase | Isopentenyldiphosphate + Farnesyldiphosphate => PPi + H+ + Geranylgeranyl diphosphate | cytosol | 2.5.1.29 | CTEST_RS01800 or CTEST_RS08910 | -
Undecaprenyl diphosphate synthase | 8 Isopentenyldiphosphate + Farnesyldiphosphate => 8 PPi + 8 H+ + Bactoprenyl diphosphate | cytosol | 2.5.1.31 | - | -
1-Deoxy-D-xylulose-5-phosphate isomeroreductase | NADP + 2-C-methyl-D-erythritol4-phosphate <=> NADPH + H+ + 1-deoxy-D-xylulose5-phosphate | cytosol | 1.1.1.267 | CTEST_RS08140 | -
1-hydroxy-2-methyl-2-(E)-butenyl 4-diphosphate reductase (dmpp) | NADH + H+ + 1-Hydroxy-2-methyl-2-butenyl 4-diphosphate => H2O + NAD + DMAPP | cytosol | 1.17.1.2 | CTEST_RS04395 | -
isopentenyl-diphosphate:NAD+ oxidoreductase | NADH + H+ + 1-Hydroxy-2-methyl-2-butenyl 4-diphosphate => H2O + NAD + Isopentenyldiphosphate | cytosol | 1.17.1.2 | CTEST_RS04395 | -
CTP: 2-C-Methyl-D-erythritol 4-phosphate cytidylyltransferase | CTP + 2-C-methyl-D-erythritol4-phosphate <=> PPi + 4--cytidine5-diphospho-2-C-methyl-D-erythritol | cytosol | 2.7.7.60 | CTEST_RS11385 | -
ATP:4-(Cytidine 5'-diphospho)-2-C-methyl-D-erythritol 2-phosphotransferase | ATP + 4--cytidine5-diphospho-2-C-methyl-D-erythritol <=> ADP + H+ + 2-phospho-4--cytidine5-diphospho-2-C-methyl-D-erythritol | cytosol | 2.7.1.148 | CTEST_RS03865 | -
2-Phospho-4-(cytidine 5'-diphospho)-2-C-methyl-D-erythritol CMP-lyase (cyclizing) | 2-phospho-4--cytidine5-diphospho-2-C-methyl-D-erythritol <=> CMP + 2-C-methyl-D-erythritol2-4-cyclodiphosphate | cytosol | 4.6.1.12 | CTEST_RS11380 | -
isopentenyl-diphosphate:NAD(P)+ oxidoreductase | NADPH + H+ + 1-Hydroxy-2-methyl-2-butenyl 4-diphosphate => H2O + NADP + Isopentenyldiphosphate | cytosol | 1.17.1.2 | CTEST_RS04395 | -

Subsystem: Terpenoid backbone biosynthesis